Phosphatidylcholine Biosynthesis PC(22:5(4Z,7Z,10Z,13Z,16Z)/22:1(13Z)) (SMP0014932, PW015803)

Organism: Homo sapiens
Category: Metabolite Pathway / Metabolic

Summary
Phosphatidylcholines (PC) are a class of phospholipids that incorporate a phosphocholine headgroup into a diacylglycerol backbone. They are the most abundant phospholipid in eukaryotic cell membranes and has both structural and signalling roles. In eukaryotes, there exist two phosphatidylcholine biosynthesis pathways: the Kennedy pathway and the methylation pathway. The Kennedy pathway begins with the direct phosphorylation of free choline into phosphocholine followed by conversion into CDP-choline and subsequently phosphatidylcholine. It is the major synthesis route in animals. The methylation pathway involves the 3 successive methylations of phosphatidylethanolamine to form phosphatidylcholine. The first reaction of the Kennedy pathway involves the cytosol-localized enzyme choline/ethanolamine kinase catalyzing the conversion of choline into phosphocholine. Second, choline-phosphate cytidylyltransferase, localized to the endoplasmic reticulum membrane, catalyzes the conversion of phosphocholine to CDP-choline. Last, choline/ethanolaminephosphotransferase catalyzes phosphatidylcholine biosynthesis from CDP-choline. It requires either magnesium or manganese ions as cofactors. A parallel Kennedy pathway forms phosphatidylethanolamine from ethanolamine - the only difference being a different enzyme, ethanolamine-phosphate cytidylyltransferase, catalyzing the second step. Phosphatidylethanolamine is also synthesized from phosphatidylserine in the mitochondrial membrane by phosphatidylserine decarboxylase. Phosphatidylethanolamine funnels into the methylation pathway in which phosphatidylethanolamine N-methyltransferase (PEMT) then catalyzes three sequential N-methylation steps to convert phosphatidylethanolamine to phosphatidylcholine. PEMT uses S-adenosyl-L-methionine as a methyl donor.

Proteins
Phosphatidylethanolamine N-methyltransferase (PEMT, Q9UBM1); Phosphatidylserine decarboxylase proenzyme (PISD, Q9UG56); Ethanolamine-phosphate cytidylyltransferase (PCYT2, Q99447); Choline/ethanolaminephosphotransferase 1 (CEPT1, Q9Y6K0); Choline kinase alpha (CHKA, P35790); Choline-phosphate cytidylyltransferase A (PCYT1A, P49585)

Metabolites
Adenosine diphosphate; Adenosine triphosphate; CDP-Choline; CDP-Ethanolamine; Carbon dioxide; Choline; Cytidine monophosphate; Cytidine triphosphate; DG(22:5(4Z,7Z,10Z,13Z,16Z)/22:1(13Z)/0:0); Ethanolamine; Hydrogen Ion; O-Phosphoethanolamine; PC(22:5(4Z,7Z,10Z,13Z,16Z)/22:1(13Z)); PE(22:5(4Z,7Z,10Z,13Z,16Z)/22:1(13Z)); PE-NMe(22:5(4Z,7Z,10Z,13Z,16Z)/22:1(13Z)); PE-NMe2(22:5(4Z,7Z,10Z,13Z,16Z)/22:1(13Z)); PS(22:5(4Z,7Z,10Z,13Z,16Z)/22:1(13Z)); Phosphorylcholine; Pyrophosphate; S-Adenosylhomocysteine; S-Adenosylmethionine

Reactions
1. PS(22:5(4Z,7Z,10Z,13Z,16Z)/22:1(13Z)) => PE(22:5(4Z,7Z,10Z,13Z,16Z)/22:1(13Z)) + Carbon dioxide; catalyst: Phosphatidylserine decarboxylase proenzyme (PISD)
2. PE(22:5(4Z,7Z,10Z,13Z,16Z)/22:1(13Z)) + S-Adenosylmethionine => S-Adenosylhomocysteine + PE-NMe(22:5(4Z,7Z,10Z,13Z,16Z)/22:1(13Z)); catalyst: Phosphatidylethanolamine N-methyltransferase (PEMT)
3. PE-NMe(22:5(4Z,7Z,10Z,13Z,16Z)/22:1(13Z)) + S-Adenosylmethionine => S-Adenosylhomocysteine + PE-NMe2(22:5(4Z,7Z,10Z,13Z,16Z)/22:1(13Z)); catalyst: Phosphatidylethanolamine N-methyltransferase (PEMT); EC 2.1.1.71
4. PE-NMe2(22:5(4Z,7Z,10Z,13Z,16Z)/22:1(13Z)) + S-Adenosylmethionine => S-Adenosylhomocysteine + PC(22:5(4Z,7Z,10Z,13Z,16Z)/22:1(13Z)); catalyst: Phosphatidylethanolamine N-methyltransferase (PEMT); EC 2.1.1.71
5. Ethanolamine + Adenosine triphosphate => Adenosine diphosphate + Hydrogen Ion + O-Phosphoethanolamine; catalyst: Choline kinase alpha (CHKA); EC 2.7.1.82
6. Cytidine triphosphate + O-Phosphoethanolamine => CDP-Ethanolamine + Pyrophosphate; catalyst: Ethanolamine-phosphate cytidylyltransferase (PCYT2); EC 2.7.7.14
7. CDP-Ethanolamine + DG(22:5(4Z,7Z,10Z,13Z,16Z)/22:1(13Z)/0:0) => Cytidine monophosphate + PE(22:5(4Z,7Z,10Z,13Z,16Z)/22:1(13Z)); catalyst: Choline/ethanolaminephosphotransferase 1 (CEPT1)
8. Choline + Adenosine triphosphate => Adenosine diphosphate + Phosphorylcholine; catalyst: Choline kinase alpha (CHKA)
9. Cytidine triphosphate + Phosphorylcholine => CDP-Choline + Pyrophosphate; catalyst: Choline-phosphate cytidylyltransferase A (PCYT1A); EC 2.7.7.15
10. CDP-Choline + DG(22:5(4Z,7Z,10Z,13Z,16Z)/22:1(13Z)/0:0) => Cytidine monophosphate + Hydrogen Ion + PC(22:5(4Z,7Z,10Z,13Z,16Z)/22:1(13Z)); catalyst: Choline/ethanolaminephosphotransferase 1 (CEPT1)

References
PMID 19915674, PMID 22791820, PMID 10893425, PMID 24387990, PMID 24387991, PMID 7918629, PMID 9083101, PMID 14702039